Glutamate metabolism in Streptococcus mutans M21
Subsystem of AGORA2 Streptococcus mutans M21, a genome-scale metabolic model of Streptococcus mutans M21, version 2.01. It holds 8 reactions and 13 genes.

1. D-Glutamate hydro-lyase (cyclizing) (GLUHL)
   D-Glutamate <=> 5-Oxo-D-proline + Water  (cytosol)
   Genes: WP_002268840.1 or SMU62_RS05595

2. glutamate racemase (GLUR), EC 5.1.1.3
   D-Glutamate <=> L-glutamate  (cytosol)
   Genes: 857133.3.1149.peg

3. L-Alanine Transaminase (ALATA_L), EC 2.6.1.2
   2-Oxoglutarate + L-alanine <=> L-glutamate + Pyruvate  (cytosol)
   Genes: 857133.3.238.peg

4. ATP:L-glutamate 1-phosphotransferase (G1PT)
   ATP + L-glutamate + proton <=> ADP + L-Glutamyl 1-phosphate  (cytosol)
   Genes: SMU62_RS08130 or WP_002262488.1

5. Glutamine Synthetase (GLNS), EC 6.3.1.2
   ATP + L-glutamate + Ammonium => ADP + L-glutamine + proton + hydrogenphosphate  (cytosol)
   Genes: 857133.3.257_18.peg

6. L-Glutamate:NADP+ oxidoreductase (transaminating) (GLUOX), EC 1.4.1.13
   2 L-glutamate + Nicotinamide adenine dinucleotide phosphate <=> 2-Oxoglutarate + L-glutamine + proton + Nicotinamide adenine dinucleotide phosphate - reduced  (cytosol)
   Genes: (SMU62_RS00895 or SMU62_RS08150 or SMU62_RS08155) and unknown gene

7. glutamate dehydrogenase (NADP) (GLUDy), EC 1.4.1.4
   L-glutamate + Water + Nicotinamide adenine dinucleotide phosphate <=> 2-Oxoglutarate + proton + Nicotinamide adenine dinucleotide phosphate - reduced + Ammonium  (cytosol)
   Genes: 857133.3.1588_8.peg

8. glutamate synthase (NADH2) (GLUSx), EC 1.4.1.13
   2-Oxoglutarate + L-glutamine + proton + Nicotinamide adenine dinucleotide - reduced => 2 L-glutamate + Nicotinamide adenine dinucleotide  (cytosol)
   Genes: 857133.3.255_2.peg or 857133.3.256_1.peg

Genes: 857133.3.238.peg, SMU62_RS08130, WP_002262488.1, 857133.3.257_18.peg, 857133.3.1588_8.peg, WP_002268840.1, SMU62_RS05595, SMU62_RS00895, SMU62_RS08150, SMU62_RS08155, 857133.3.1149.peg, 857133.3.255_2.peg, 857133.3.256_1.peg